One subsystem of modelPP_hLF (edkerk/pcSecYeastSpecies), a genome-scale metabolic model of Komagataella phaffii GS115: 5 reactions.
The model file names no subsystems; reactions are grouped by the subsystem or pathway that their identifiers have in BiGG, VMH, KEGG or MetaCyc, so a group may be only a fragment of its pathway.

1. 3-(4-hydroxyphenyl-)lactate formation, EC 1.1.1.222, 1.1.1.237
   H+ + NADH + 3-(4-Hydroxyphenyl)pyruvate -> NAD+ + 3-(4-Hydroxyphenyl)lactate  (mitochondrion)

2. 4-hydroxycinnamate formation, EC 4.2.1.-
   3-(4-Hydroxyphenyl)lactate -> H2O + trans-4-Hydroxycinnamate  (mitochondrion)

3. p-coumaroyl-CoA formation, EC 6.2.1.12
   ATP + CoA + trans-4-Hydroxycinnamate -> Diphosphate + AMP + p-coumaroyl-CoA  (mitochondrion)

4. 4-hydroxybenzoyl-CoA formation
   H2O + NAD+ + CoA + p-coumaroyl-CoA -> H+ + NADH + Acetyl-CoA + 4-hydroxybenzoyl-CoA  (mitochondrion)

5. 4-hydroxybenzoate formation, EC 3.1.2.23
   H2O + 4-hydroxybenzoyl-CoA -> H+ + CoA + 4-Hydroxybenzoate  (mitochondrion)

Subsystem: Ubiquinone Biosynthesis